Valine, leucine and isoleucine degradation in Caldicellulosiruptor bescii DSM 6725
Subsystem of KBase model GCF_000022325.1, a genome-scale metabolic model of Caldicellulosiruptor bescii DSM 6725. It holds 3 reactions and 1 gene.
The model file names no subsystems; reactions are grouped by the subsystem or pathway that their identifiers have in BiGG, VMH, KEGG or MetaCyc, so a group may be only a fragment of its pathway.

reaction | equation | compartment | EC | gene rule | PMID
rxn01575_c0: L-Isoleucine:2-oxoglutarate aminotransferase | 2-Oxoglutarate + L-Isoleucine ⇌ L-Glutamate + 3MOP | cytosol | 2.6.1.42 | ilvE [ATHE_RS03315] | -
rxn00903_c0: L-Valine:2-oxoglutarate aminotransferase | 2-Oxoglutarate + L-Valine ⇌ L-Glutamate + 3-Methyl-2-oxobutanoate | cytosol | 2.6.1.42, 2.6.1.6 | ilvE [ATHE_RS03315] | -
rxn00806_c0: L-Leucine:2-oxoglutarate aminotransferase | 2-Oxoglutarate + L-Leucine ⇌ L-Glutamate + 4MOP | cytosol | 2.6.1.42, 2.6.1.6, 2.6.1.67 | ilvE [ATHE_RS03315] | -